AGORA2 Aeromonas dhakensis 277: Glutamate metabolism
Organism: Aeromonas dhakensis 277
13 reactions and 18 genes.

1. D-Glutamate hydro-lyase (cyclizing) (GLUHL)
   D-Glutamate <-> 5-Oxo-D-proline + H2O  (cytosol)
   Genes: F883_RS0113470

2. glutamate racemase (GLUR), EC 5.1.1.3
   D-Glutamate <-> L-glutamate  (cytosol)
   Genes: 1268080.3.2908.peg

3. 4-aminobutyrate transaminase (ABTAr), EC 2.6.1.19
   4-Aminobutanoate + 2-Oxoglutarate <-> L-glutamate + Succinic semialdehyde  (cytosol)
   Genes: F883_RS0101505

4. L-Alanine Transaminase (ALATA_L), EC 2.6.1.2
   2-Oxoglutarate + L-alanine <-> L-glutamate + Pyruvate  (cytosol)

5. ATP:L-glutamate 1-phosphotransferase (G1PT)
   ATP + L-glutamate + H+ <-> ADP + L-Glutamyl 1-phosphate  (cytosol)
   Genes: WP_017764769.1 or F883_RS0102370

6. Glutamine Synthetase (GLNS), EC 6.3.1.2
   ATP + L-glutamate + Ammonium -> ADP + L-glutamine + H+ + phosphate  (cytosol)
   Genes: 1268080.3.4228_18.peg

7. glutaminase (GLUN), EC 1.4.1.13, 1.4.7.1, 3.5.1.2, 3.5.1.38, 4.3.3.6, 6.3.4.2, 6.3.5.2, 6.3.5.4, 6.3.5.5
   L-glutamine + H2O -> L-glutamate + Ammonium  (cytosol)
   Genes: 1268080.3.3704.peg

8. Glutamate Decarboxylase (GLUDC), EC 4.1.1.15
   L-glutamate + H+ -> 4-Aminobutanoate + CO2  (cytosol)
   Genes: F883_RS0101335 or F883_RS0111680 or WP_017766029.1

9. glutamate dehydrogenase (NAD) (GLUDxi), EC 1.4.1.4
   L-glutamate + H2O + NAD+ -> 2-Oxoglutarate + H+ + NADH + Ammonium  (cytosol)
   Genes: 1268080.3.3192_7.peg

10. L-Glutamate:NADP+ oxidoreductase (transaminating) (GLUOX), EC 1.4.1.13
   2 L-glutamate + NADP+ <-> 2-Oxoglutarate + L-glutamine + H+ + NADPH  (cytosol)
   Genes: F883_RS0100045 and (F883_RS0102900 or F883_RS0100040)

11. glutamate synthase (NADH2) (GLUSx), EC 1.4.1.13
   2-Oxoglutarate + L-glutamine + H+ + NADH -> 2 L-glutamate + NAD+  (cytosol)
   Genes: 1268080.3.10_2.peg or 1268080.3.2189_2.peg or 1268080.3.9_1.peg

12. 1-pyrroline-5-carboxylate dehydrogenase (P5CD), EC 1.5.1.12
   1-Pyrroline-5-carboxylate + 2 H2O + NAD+ -> L-glutamate + H+ + NADH  (cytosol)
   Genes: F883_RS0102345

13. 1-pyrroline-5-carboxylate dehydrogenase (PUTA3), EC 1.5.1.12
   L-Glutamate 5-semialdehyde + H2O + NAD+ -> L-glutamate + 2 H+ + NADH  (cytosol)
   Genes: F883_RS0102345